Propanoate metabolism in Staphylococcus aureus subsp aureus M809
Subsystem of AGORA2 Staphylococcus aureus subsp aureus M809, a genome-scale metabolic model of Staphylococcus aureus subsp aureus M809, version 2.01. It holds 5 reactions and 7 genes.

- Acetoacetate + ATP + CoA => Acetoacetyl-CoA + AMP + Diphosphate in the cytosol. Acetoacetyl Coenzyme A:Acetate Coa-Transferase (EC 6.2.1.16), encoded by unknown gene and (SAZG_RS17630 or SAZG_RS06625 or SAZG_RS17855). Rhea 16120; KEGG R01357; MetaNetX MNXR95136.
- 2-Oxobutanoate + CoA => Formate + Propanoyl-CoA in the cytosol. 2-Oxobutanoate formate lyase (EC 2.3.1.54), encoded by SAZG_RS17815. MetaNetX MNXR3938.
- phosphate + Propanoyl-CoA => CoA + Propanoyl phosphate in the cytosol. Phosphate acetyltransferase (EC 2.3.1.8), encoded by SAZG_RS06695. MetaNetX MNXR4501.
- ADP + Propanoyl phosphate <=> ATP + Propionate in the cytosol. Propionate kinase (EC 2.7.2.1), encoded by SAZG_RS12395. MetaNetX MNXR4375.
- ATP + CoA + Propionate => ADP + phosphate + Propanoyl-CoA in the cytosol. Acetate Coenzyme A Ligase (ADP-Forming) (EC 6.2.1.13), encoded by unknown gene and SAZG_RS12505. MetaNetX MNXR95221.